# Aminoacyl-tRNA biosynthesis - Streptomyces sp. CFMR 7
KEGG pathway scz00970
Organism: Streptomyces sp. CFMR 7 (Prokaryotes > Bacteria > Actinomycetota > Streptomyces)
Derived from the reference map by orthology, which does not show that the pathway is active here.
Class: Genetic Information Processing > Translation

## Reactions
* L-Tyrosine => L-Tyrosyl-tRNA(Tyr). ATP + L-Tyrosine + tRNA(Tyr) <=> AMP + Diphosphate + L-Tyrosyl-tRNA(Tyr) (R02918, EC 6.1.1.1). Catalysed by tyrosyl-tRNA synthetase: ABE83_28870.
* L-Alanine => L-Alanyl-tRNA. ATP + L-Alanine + tRNA(Ala) <=> AMP + Diphosphate + L-Alanyl-tRNA (R03038, EC 6.1.1.7). Catalysed by alanyl-tRNA synthetase: ABE83_30590, ABE83_05035.
* L-Arginine => L-Arginyl-tRNA(Arg). ATP + L-Arginine + tRNA(Arg) <=> AMP + Diphosphate + L-Arginyl-tRNA(Arg) (R03646, EC 6.1.1.19). Catalysed by arginyl-tRNA synthetase: ABE83_10810, ABE83_21065.
* L-Asparaginyl-tRNA(Asn) => L-Aspartyl-tRNA(Asn). L-Asparaginyl-tRNA(Asn) + L-Glutamate + Orthophosphate + ADP <=> L-Aspartyl-tRNA(Asn) + L-Glutamine + ATP + H2O (R04212, EC 6.3.5.6). Catalysed by aspartyl-tRNA(Asn)/glutamyl-tRNA(Gln) amidotransferase subunit A: ABE83_09895; aspartyl-tRNA(Asn)/glutamyl-tRNA(Gln) amidotransferase subunit B: ABE83_09885; aspartyl-tRNA(Asn)/glutamyl-tRNA(Gln) amidotransferase subunit C: ABE83_09900.
* L-Cysteine => L-Cysteinyl-tRNA(Cys). ATP + L-Cysteine + tRNA(Cys) <=> AMP + Diphosphate + L-Cysteinyl-tRNA(Cys) (R03650, EC 6.1.1.16). Catalysed by cysteinyl-tRNA synthetase: ABE83_16045.
* Glutaminyl-tRNA => L-Glutamyl-tRNA(Gln). Glutaminyl-tRNA + L-Glutamate + Orthophosphate + ADP <=> L-Glutamyl-tRNA(Gln) + L-Glutamine + ATP + H2O (R03905, EC 6.3.5.7). Catalysed by aspartyl-tRNA(Asn)/glutamyl-tRNA(Gln) amidotransferase subunit A: ABE83_09895; aspartyl-tRNA(Asn)/glutamyl-tRNA(Gln) amidotransferase subunit B: ABE83_09885; aspartyl-tRNA(Asn)/glutamyl-tRNA(Gln) amidotransferase subunit C: ABE83_09900.
* Glycine => Glycyl-tRNA(Gly). ATP + Glycine + tRNA(Gly) <=> AMP + Diphosphate + Glycyl-tRNA(Gly) (R03654, EC 6.1.1.14). Catalysed by glycyl-tRNA synthetase: ABE83_25485.
* L-Histidine => L-Histidyl-tRNA(His). ATP + L-Histidine + tRNA(His) <=> AMP + Diphosphate + L-Histidyl-tRNA(His) (R03655, EC 6.1.1.21). Catalysed by histidyl-tRNA synthetase: ABE83_30550.
* L-Isoleucine => L-Isoleucyl-tRNA(Ile). ATP + L-Isoleucine + tRNA(Ile) <=> AMP + Diphosphate + L-Isoleucyl-tRNA(Ile) (R03656, EC 6.1.1.5). Catalysed by isoleucyl-tRNA synthetase: ABE83_27610.
* L-Leucine => L-Leucyl-tRNA. ATP + L-Leucine + tRNA(Leu) <=> AMP + Diphosphate + L-Leucyl-tRNA (R03657, EC 6.1.1.4). Catalysed by leucyl-tRNA synthetase: ABE83_25285.
* L-Lysine => L-Lysyl-tRNA. ATP + L-Lysine + tRNA(Lys) <=> AMP + Diphosphate + L-Lysyl-tRNA (R03658, EC 6.1.1.6). Catalysed by lysyl-tRNA synthetase, class I: ABE83_21070; lysyl-tRNA synthetase, class II: ABE83_20655, ABE83_27130.
* L-Methionine => L-Methionyl-tRNA. ATP + L-Methionine + tRNA(Met) <=> AMP + Diphosphate + L-Methionyl-tRNA (R03659, EC 6.1.1.10). Catalysed by methionyl-tRNA synthetase: ABE83_20060, ABE83_18700.
* L-Methionyl-tRNA + 10-Formyltetrahydrofolate <=> Tetrahydrofolate + N-Formylmethionyl-tRNA (R03940, EC 2.1.2.9). Catalysed by methionyl-tRNA formyltransferase: ABE83_02185, ABE83_30725.
* L-Phenylalanine => L-Phenylalanyl-tRNA(Phe). ATP + L-Phenylalanine + tRNA(Phe) <=> AMP + Diphosphate + L-Phenylalanyl-tRNA(Phe) (R03660, EC 6.1.1.20). Catalysed by phenylalanyl-tRNA synthetase alpha chain: ABE83_30070; phenylalanyl-tRNA synthetase beta chain: ABE83_30075.
* L-Proline => L-Prolyl-tRNA(Pro). ATP + L-Proline + tRNA(Pro) <=> AMP + Diphosphate + L-Prolyl-tRNA(Pro) (R03661, EC 6.1.1.15). Catalysed by prolyl-tRNA synthetase: ABE83_08990.
* L-Serine => L-Seryl-tRNA(Ser). ATP + L-Serine + tRNA(Ser) <=> AMP + Diphosphate + L-Seryl-tRNA(Ser) (R03662, EC 6.1.1.11). Catalysed by seryl-tRNA synthetase: ABE83_17905.
* L-Threonine => L-Threonyl-tRNA(Thr). ATP + L-Threonine + tRNA(Thr) <=> AMP + Diphosphate + L-Threonyl-tRNA(Thr) (R03663, EC 6.1.1.3). Catalysed by threonyl-tRNA synthetase: thrS (ABE83_30435).
* L-Tryptophan => L-Tryptophanyl-tRNA(Trp). ATP + L-Tryptophan + tRNA(Trp) <=> AMP + Diphosphate + L-Tryptophanyl-tRNA(Trp) (R03664, EC 6.1.1.2). Catalysed by tryptophanyl-tRNA synthetase: ABE83_13225, ABE83_18785.
* L-Valine => L-Valyl-tRNA(Val). ATP + L-Valine + tRNA(Val) <=> AMP + Diphosphate + L-Valyl-tRNA(Val) (R03665, EC 6.1.1.9). Catalysed by valyl-tRNA synthetase: ABE83_25055.
* L-Aspartate => L-Aspartyl-tRNA(Asp). tRNA(Asp) + L-Aspartate + ATP <=> L-Aspartyl-tRNA(Asp) + Diphosphate + AMP (R05577, EC 6.1.1.12). Catalysed by aspartyl-tRNA synthetase: ABE83_18690.
* L-Glutamate => L-Glutamyl-tRNA(Glu). tRNA(Glu) + L-Glutamate + ATP <=> L-Glutamyl-tRNA(Glu) + Diphosphate + AMP (R05578, EC 6.1.1.17). Catalysed by glutamyl-tRNA synthetase: ABE83_09510.
* L-Serine => L-Seryl-tRNA(Sec). ATP + L-Serine + tRNA(Sec) <=> AMP + Diphosphate + L-Seryl-tRNA(Sec) (R08218, EC 6.1.1.11). Catalysed by seryl-tRNA synthetase: ABE83_17905.

## Other genes on the map
* ABE83_21915: tRNA-Ala [K14218]
* ABE83_25260: tRNA-Ala [K14218]
* ABE83_25270: tRNA-Ala [K14218]
* ABE83_18320: tRNA-Ala [K14218]
* ABE83_21610: tRNA-Arg [K14219]
* ABE83_17750: tRNA-Arg [K14219]
* ABE83_10820: tRNA-Arg [K14219]
* ABE83_24695: tRNA-Arg [K14219]
* ABE83_25880: tRNA-Asn [K14220]
* ABE83_25875: tRNA-Asn [K14220]
* ABE83_16885: tRNA-Asp [K14221]
* ABE83_16915: tRNA-Asp [K14221]
* ABE83_30355: tRNA-Cys [K14222]
* ABE83_23310: tRNA-Cys [K14222]
* ABE83_22290: tRNA-Gln [K14223]
* ABE83_09485: tRNA-Gln [K14223]
* ABE83_09500: tRNA-Gln [K14223]
* ABE83_16880: tRNA-Glu [K14224]
* ABE83_09480: tRNA-Glu [K14224]
* ABE83_09495: tRNA-Glu [K14224]
* ABE83_09490: tRNA-Glu [K14224]
* ABE83_17000: tRNA-Gly [K14225]
* ABE83_17025: tRNA-Gly [K14225]
* ABE83_30360: tRNA-Gly [K14225]
* ABE83_25020: tRNA-Gly [K14225]
* ABE83_19510: tRNA-Gly [K14225]
* ABE83_16995: tRNA-Gly [K14225]
* ABE83_24010: tRNA-His [K14226]
* ABE83_18290: tRNA-Ile [K14227]
* ABE83_18410: tRNA-Leu [K14228]
* ABE83_04405: tRNA-Leu [K14228]
* ABE83_29670: tRNA-Leu [K14228]
* ABE83_28060: tRNA-Leu [K14228]
* ABE83_22595: tRNA-Leu [K14228]
* ABE83_23510: tRNA-Leu [K14228]
* ABE83_16845: tRNA-Lys [K14229]
* ABE83_23820: tRNA-Lys [K14229]
* ABE83_23840: tRNA-Lys [K14229]
* ABE83_23895: tRNA-Lys [K14229]
* ABE83_25885: tRNA-Met [K14230]
* ABE83_11435: tRNA-Met [K14230]
* ABE83_11445: tRNA-Met [K14230]
* ABE83_16825: tRNA-Met [K14230]
* ABE83_14085: tRNA-Met [K14230]
* ABE83_16890: tRNA-Phe [K14231]
* ABE83_20115: tRNA-Pro [K14232]
* ABE83_25025: tRNA-Pro [K14232]
* ABE83_03260: tRNA-Pro [K14232]
* ABE83_03480: tRNA-Pro [K14232]
* ABE83_17755: tRNA-Ser [K14233]
* ABE83_17440: tRNA-Ser [K14233]
* ABE83_17055: tRNA-Ser [K14233]
* ABE83_17820: tRNA-Ser [K14233]
* ABE83_16015: tRNA-Thr [K14234]
* ABE83_20320: tRNA-Thr [K14234]
* ABE83_08750: tRNA-Thr [K14234]
* ABE83_14090: tRNA-Thr [K14234]
* ABE83_14040: tRNA-Trp [K14235]
* ABE83_14105: tRNA-Tyr [K14236]
* ABE83_30340: tRNA-Val [K14237]
* ABE83_30345: tRNA-Val [K14237]
* ABE83_30415: tRNA-Val [K14237]
* ABE83_30405: tRNA-Val [K14237]
* ABE83_30350: tRNA-Val [K14237]
* ABE83_26160: tRNA-Val [K14237]
